AGORA 1.03 Clostridium saccharogumia DSM 17460: Propanoate metabolism
Organism: Clostridium saccharogumia DSM 17460
7 reactions and 10 genes.

- 2-Hydroxybutyrate + NAD+ ⇌ 2-Oxobutanoate + H+ + NADH in the cytosol. 2-Hydroxybutyrate:NAD+ Oxidoreductase (EC 1.1.1.27), encoded by g.240337.CDS.1919.
- 2-Oxobutanoate + CoA → Formate + Propanoyl-CoA in the cytosol. 2-Oxobutanoate formate lyase (EC 2.3.1, 2.3.1.54), encoded by g.240337.CDS.611 or g.240337.CDS.2394 or g.240337.CDS.922 or g.240337.CDS.618.
- (S)-methylmalonyl-CoA(5-) + pyruvate ⇌ Oxaloacetate + Propanoyl-CoA in the cytosol. S 2 Methyl 3 oxopropanoyl CoA pyruvate carboxyltransferase, encoded by g.240337.CDS.1832.
- Malonyl-CoA + pyruvate ⇌ Acetyl-CoA + Oxaloacetate in the cytosol. Malonyl CoA pyruvate carboxytransferase, encoded by g.240337.CDS.1832.
- acetoacetate + ATP + CoA → Acetoacetyl-CoA + AMP + Diphosphate in the cytosol. Acetoacetyl Coenzyme A:Acetate Coa-Transferase (EC 6.2.1.16), encoded by unknown gene and g.240337.CDS.1721.
- CoA + 3-oxopropanoate + NADP+ ⇌ H+ + Malonyl-CoA + NADPH in the cytosol. 3-Oxopropanoate:NADP+ oxidoreductase (decarboxylating, CoA-acetylating), encoded by g.240337.CDS.2215.
- ADP + Propanoyl phosphate ⇌ ATP + propionate in the cytosol. Propionate kinase (EC 2.7.2.15), encoded by g.240337.CDS.1867 or g.240337.CDS.676.

Genes: g.240337.CDS.1919, g.240337.CDS.1721, g.240337.CDS.1832, g.240337.CDS.2215, g.240337.CDS.611, g.240337.CDS.2394, g.240337.CDS.922, g.240337.CDS.618, g.240337.CDS.1867, g.240337.CDS.676